One subsystem of SRR9274944.asm1 (Gibbons-Lab/2021_microbiome_course_data), a genome-scale metabolic model of an organism or community that the file does not name: 4 reactions and 6 genes.
The model file names no subsystems; reactions are grouped by the subsystem or pathway that their identifiers have in BiGG, VMH, KEGG or MetaCyc, so a group may be only a fragment of its pathway.

1. Methylglyoxal synthase, EC 4.2.3.3
   Dihydroxyacetone phosphate => Methylglyoxal + Phosphate  (cytosol)
   Genes: k141_10_23 (can also be spontaneous)

2. Aldose reductase (methylglyoxal), EC 1.1.1.-
   H+ + Methylglyoxal + NADPH => Acetol cytosol + NADP+  (cytosol)
   Genes: k141_16_53 or k141_18_285 or k141_28_332 or k141_5_8

3. D-Lactaldehyde:NAD+ 1-oxidoreductase, EC 1.1.1.78, 1.1.1.79
   H+ + Methylglyoxal + NADH => D-Lactaldehyde + NAD+  (cytosol)
   Genes: k141_18_285 or k141_5_8

4. Lacaldehyde reductase (R-propane-1,2-diol forming), EC 1.1.1.77
   H+ + D-Lactaldehyde + NADH <=> (R)-Propane-1,2-diol + NAD+  (cytosol)
   Genes: k141_25_277 or k141_5_8

Subsystem: Methylglyoxal Metabolism